One subsystem of AGORA 1.03 Blautia wexlerae DSM 19850, a genome-scale metabolic model of Blautia wexlerae DSM 19850: 31 reactions and 40 genes.

reaction | equation | compartment | EC | gene rule | PMID
6-phospho-beta-glucosidase | Water + Salicin 6-phosphate → 2-(Hydroxymethyl)phenol + D-Glucose 6-phosphate | cytosol | 3.2.1.86 | g.207068.CDS.3424 or g.207068.CDS.3609 | -
alpha-D-Glucose 6-phosphate ketol-isomerase | D-Glucose 6-phosphate ⇌ beta-D-glucose 6-phosphate | cytosol | 5.1.3.15, 5.3.1.9 | g.207068.CDS.2074 | -
beta-D-Glucose 6-phosphate ketol-isomerase | beta-D-glucose 6-phosphate ⇌ D-Fructose 6-phosphate | cytosol | 5.3.1.9 | g.207068.CDS.2074 | -
Phosphofructokinase | ATP + D-Fructose 6-phosphate → ADP + D-Fructose 1,6-bisphosphate + proton | cytosol | 2.7.1.11 | g.207068.CDS.1701 or g.207068.CDS.2445 or g.207068.CDS.1114 or g.207068.CDS.2131 or g.207068.CDS.207 | -
Fructose-Bisphosphate Aldolase | D-Fructose 1,6-bisphosphate ⇌ Dihydroxyacetone phosphate + Glyceraldehyde 3-phosphate | cytosol | 4.1.2.13 | g.207068.CDS.3302 or g.207068.CDS.1764 or g.207068.CDS.1074 | -
Triose-Phosphate Isomerase | Dihydroxyacetone phosphate ⇌ Glyceraldehyde 3-phosphate | cytosol | 5.3.1.1 | g.207068.CDS.474 or g.207068.CDS.1450 | -
Glyceraldehyde-3-Phosphate Dehydrogenase | Glyceraldehyde 3-phosphate + Nicotinamide adenine dinucleotide + hydrogenphosphate ⇌ 3-Phospho-D-glyceroyl phosphate + proton + Nicotinamide adenine dinucleotide - reduced | cytosol | 1.2.1.12, 1.2.1.59 | g.207068.CDS.810 | -
Acylphosphatase | 3-Phospho-D-glyceroyl phosphate + Water → 3-Phospho-D-glycerate + proton + hydrogenphosphate | cytosol | 3.6.1.7 | g.207068.CDS.3102 | -
Phosphoglycerate Kinase | 3-Phospho-D-glycerate + ATP ⇌ 3-Phospho-D-glyceroyl phosphate + ADP | cytosol | 2.7.2.3 | g.207068.CDS.976 | -
Diphosphoglyceromutase | 3-Phospho-D-glyceroyl phosphate ⇌ 2,3-bisphosphonato-D-glycerate(5-) + proton | cytosol | 5.4.2.4 | g.207068.CDS.2241 | -
Phosphoglycerate Mutase | D-Glycerate 2-phosphate ⇌ 3-Phospho-D-glycerate | cytosol | 5.4.2.1, 5.4.2.11, 5.4.2.12 | g.207068.CDS.519 | -
Fructose-Bisphosphatase | D-Fructose 1,6-bisphosphate + Water → D-Fructose 6-phosphate + hydrogenphosphate | cytosol | 3.1.3.11 | g.207068.CDS.2797 or g.207068.CDS.642 | -
Glucose-6-Phosphate Isomerase | D-Glucose 6-phosphate ⇌ D-Fructose 6-phosphate | cytosol | 5.3.1.9 | g.207068.CDS.2074 | -
Phosphoglucomutase | D-Glucose 1-phosphate ⇌ D-Glucose 6-phosphate | cytosol | 5.4.2.2, 5.4.2.5, 5.4.2.8 | - | -
Salicin 6 phosphate glucohydrolase | Water + Salicin 6-phosphate → 2-(Hydroxymethyl)phenol + beta-D-glucose 6-phosphate | cytosol | - | (g.207068.CDS.3609 or g.207068.CDS.3424) or (g.207068.CDS.3424 or g.207068.CDS.3609) | -
Arbutin 6-phosphate glucohydrolase | Arbutin 6-phosphate + Water → D-Glucose 6-phosphate + Hydroquinone | cytosol | 3.2.1.86 | g.207068.CDS.3609 or g.207068.CDS.3424 | -
Arbutin 6-phosphate glucohydrolase | Arbutin 6-phosphate + Water → beta-D-glucose 6-phosphate + Hydroquinone | cytosol | - | (g.207068.CDS.3424 or g.207068.CDS.3609) or (g.207068.CDS.3609 or g.207068.CDS.3424) | -
alcohol dehydrogenase (ethanol) | ethanol + Nicotinamide adenine dinucleotide ⇌ acetaldehyde + proton + Nicotinamide adenine dinucleotide - reduced | cytosol | 1.1.1.1, 1.1.1.71 | (g.207068.CDS.3033 or g.207068.CDS.2388 or g.207068.CDS.1559 or g.207068.CDS.2324 or g.207068.CDS.916) or (g.207068.CDS.916 or g.207068.CDS.2324 or g.207068.CDS.1559 or g.207068.CDS.2388 or g.207068.CDS.3033) | -
Aldehyde Dehydrogenase (Acetaldehyde, NAD) | acetaldehyde + Water + Nicotinamide adenine dinucleotide → acetate + 2 proton + Nicotinamide adenine dinucleotide - reduced | cytosol | 1.2.1.3, 1.2.1.5 | g.207068.CDS.1651 | -
6-phospho-beta-glucosidase | 6-Phospho-beta-D-glucosyl-(1,4)-D-glucose + Water → D-Glucose 6-phosphate + D-glucose | cytosol | - | (g.207068.CDS.3424 or g.207068.CDS.3609) or (g.207068.CDS.3424 or g.207068.CDS.3609) | -
aldose 1-epimerase (glucose), reversible | beta D-glucose ⇌ D-glucose | cytosol | - | g.207068.CDS.2943 | -
Hexokinase (D-Glucose:ATP) | ATP + D-glucose → ADP + D-Glucose 6-phosphate + proton | cytosol | 2.7.1.1, 2.7.1.2 | g.207068.CDS.3606 | -
Enolase | D-Glycerate 2-phosphate ⇌ Water + Phosphoenolpyruvate | cytosol | 4.2.1.11 | g.207068.CDS.350 or g.207068.CDS.3272 | -
Pyruvate Kinase | ADP + proton + Phosphoenolpyruvate → ATP + pyruvate | cytosol | 2.7.1.40 | g.207068.CDS.74 | -
L-Lactate Dehydrogenase | (S)-lactate + Nicotinamide adenine dinucleotide ⇌ proton + Nicotinamide adenine dinucleotide - reduced + pyruvate | cytosol | 1.1.1.27 | g.207068.CDS.13 or g.207068.CDS.13 | -
Pyruvate,phosphate dikinase. | ATP + hydrogenphosphate + pyruvate → AMP + proton + Phosphoenolpyruvate + Diphosphate | cytosol | 2.7.9.1 | g.207068.CDS.295 | -
fructose-1-phosphate kinase | ATP + D-Fructose 1-phosphate → ADP + D-Fructose 1,6-bisphosphate + proton | cytosol | 2.7.1.56 | (g.207068.CDS.752 and unknown gene) or g.207068.CDS.3080 | -
glucose-1-phosphate adenylyltransferase | ATP + D-Glucose 1-phosphate + proton → ADP alpha-D-glucoside(2-) + Diphosphate | cytosol | 2.7.7.27 | (g.207068.CDS.4384 or g.207068.CDS.1946 or g.207068.CDS.1106) and g.207068.CDS.4059 | -
ATPD-glucose 6-phosphotransferase | ATP + beta D-glucose → ADP + beta-D-glucose 6-phosphate + proton | cytosol | - | g.207068.CDS.3606 | -
Phosphoenolpyruvate Carboxykinase (GTP) | GTP + Oxaloacetate → carbon dioxide + GDP + Phosphoenolpyruvate | cytosol | - | g.207068.CDS.577 | -
Phosphofructokinase | ATP + D-Tagatose 6-phosphate → ADP + proton + D-Tagatose 1,6-biphosphate | cytosol | 2.7.1.11, 2.7.1.144, 2.7.1.56 | (g.207068.CDS.752 and unknown gene) or (g.207068.CDS.1114 or g.207068.CDS.2445 or g.207068.CDS.1701 or g.207068.CDS.207 or g.207068.CDS.2131) or g.207068.CDS.3080 | -

Genes: g.207068.CDS.3424, g.207068.CDS.3609, g.207068.CDS.3102, g.207068.CDS.3033, g.207068.CDS.2388, g.207068.CDS.1559, g.207068.CDS.2324, g.207068.CDS.916, g.207068.CDS.1651, g.207068.CDS.2241, g.207068.CDS.350, g.207068.CDS.3272, g.207068.CDS.3302, g.207068.CDS.1764, g.207068.CDS.1074, g.207068.CDS.2797, g.207068.CDS.642, g.207068.CDS.752, g.207068.CDS.3080, g.207068.CDS.2074, g.207068.CDS.2943, g.207068.CDS.810, g.207068.CDS.4384, g.207068.CDS.1946, g.207068.CDS.1106, g.207068.CDS.4059, g.207068.CDS.3606, g.207068.CDS.13, g.207068.CDS.577, g.207068.CDS.1701, g.207068.CDS.2445, g.207068.CDS.1114, g.207068.CDS.2131, g.207068.CDS.207, g.207068.CDS.976, g.207068.CDS.519, g.207068.CDS.295, g.207068.CDS.74, g.207068.CDS.474, g.207068.CDS.1450

Subsystem: Glycolysis/gluconeogenesis